ecoli_k12 (kshitijtandon/fisabio-gapseq-workshop): sedoheptulose bisphosphate bypass
Organism: an organism or community that the file does not name
4 reactions and 1 gene.

reaction | equation | compartment | EC | gene rule | PMID
rxn00786_c0: D-fructose-1,6-bisphosphate D-glyceraldehyde-3-phosphate-lyase (glycerone-phosphate-forming) | D-fructose-1,6-bisphosphate <=> Glycerone-phosphate + Glyceraldehyde3-phosphate | cytosol | 4.1.2.13, 4.1.2.7 | NP_416600.4 | -
rxn01334_c0: Sedoheptulose 1,7-bisphosphate D-glyceraldehyde-3-phosphate-lyase | Sedoheptulose 1,7-bisphosphate <=> Glycerone-phosphate + D-Erythrose4-phosphate | cytosol | 4.1.2.13, 4.1.2.7 | NP_416600.4 | -
rxn01870_c0: D-Fructose 1-phosphate D-glyceraldehyde-3-phosphate-lyase | D-fructose-1-phosphate <=> Glycerone-phosphate + D-Glyceraldehyde | cytosol | 4.1.2.13, 4.1.2.7 | NP_416600.4 | -
rxn15116_c0: beta-D-fructose-1,6-bisphosphate D-glyceraldehyde-3-phosphate-lyase (glycerone-phosphate-forming) | 1,6-di-O-phosphonato-beta-D-fructofuranose <=> Glycerone-phosphate + Glyceraldehyde3-phosphate | cytosol | 4.1.2.13, 4.1.2.7 | NP_416600.4 | -